AGORA2 Escherichia coli 99 1805: Heme synthesis
Organism: Escherichia coli 99 1805
9 reactions and 11 genes.

reaction | equation | compartment | EC | gene rule | PMID
Ferrochelatase, Cytosol | Fe2+ + Protoporphyrin => 2 proton + Protoheme | cytosol | - | BC69_RS03025 | -
Heme O synthase | Farnesyl diphosphate + Water + Protoheme => Heme O + Diphosphate | cytosol | 2.5.1.- | BC69_RS02790 | -
glutamate-1-semialdehyde aminotransferase | L-Glutamate 1-semialdehyde <=> 5-Amino-4-oxopentanoate | cytosol | 5.4.3.8 | BC69_RS01240 | -
Porphobilinogen Synthase | 2 5-Amino-4-oxopentanoate => 2 Water + proton + Porphobilinogen | cytosol | 4.2.1.24 | BC69_RS02460 | -
Hydroxymethylbilane Synthase | Water + 4 Porphobilinogen => Hydroxymethylbilane + 4 Ammonium | cytosol | 2.5.1.61, 4.3.1.8 | BC69_RS22560 | -
Uroporphyrinogen-Iii Synthase | Hydroxymethylbilane => Water + Uroporphyrinogen III | cytosol | 4.2.1.75 | (WP_000026069.1 or BC69_RS22555) or (WP_001275870.1 or BC69_RS02270) | -
Uroporphyrinogen Decarboxylase (Uroporphyrinogen Iii) | 4 proton + Uroporphyrinogen III => 4 Carbon dioxide + Coproporphyrinogen III | cytosol | 4.1.1.37 | BC69_RS23615 | -
Coproporphyrinogen Oxidase (O2 Required) | Coproporphyrinogen III + 2 proton + O2 => 2 Carbon dioxide + 2 Water + Protoporphyrinogen IX | cytosol | 1.3.3.3 | BC69_RS15240 | -
uroporphyrinogen decarboxylase (uroporphyrinogen I) | UroporphyrinogenI + 4 proton => 4 Carbon dioxide + Coproporphyrinogen I | cytosol | 4.1.1.37 | BC69_RS23615 | -